Cardiolipin Biosynthesis CL(a-13:0/18:0/24:0/24:0) (SMP0239652)

Organism: Homo sapiens
Category: Metabolite Pathway / Metabolic

Reactions among these elements
1. Dihydroxyacetone phosphate + NADH => Glycerol 3-phosphate + NAD; enzyme: Glycerol-3-phosphate dehydrogenase [NAD(+)], cytoplasmic (GPD1)
2. Anteisotridecanoyl-CoA + Glycerol 3-phosphate => Coenzyme A + LysoPA(a-13:0/0:0); enzyme: Glycerol-3-phosphate acyltransferase (GPAM)

Proteins
Glycerol-3-phosphate dehydrogenase [NAD(+)], cytoplasmic (GPD1, P21695); 1-Acyl-sn-glycerol-3-phosphate acyltransferase epsilon (AGPAT5, Q9NUQ2); Phosphatidate cytidylyltransferase 2 (CDS2, O95674); CDP-diacylglycerol--glycerol-3-phosphate 3-phosphatidyltransferase, mitochondrial (PGS1, Q32NB8); Phosphatidylglycerophosphatase and protein-tyrosine phosphatase 1 (PTPMT1, Q8WUK0); Cardiolipin synthase (CRLS1, Q9UJA2); Glycerol-3-phosphate acyltransferase

Genes in the diagram
GPAM

Metabolites
Anteisotridecanoyl-CoA; CDP-DG(24:0/24:0); Coenzyme A; Cytidine monophosphate; Cytidine triphosphate; Dihydroxyacetone phosphate; Glycerol 3-phosphate; Hydrogen Ion; LysoPA(a-13:0/0:0); NAD; NADH; PG(16:0/16:0); Phosphate; Pyrophosphate; Stearoyl-CoA; Water

Description
Cardiolipin (CL) is an important component of the inner mitochondrial membrane where it constitutes about 20% of the total lipid composition. It is essential for the optimal function of numerous enzymes that are involved in mitochondrial energy metabolism (Wikipedia). Cardiolipin biosynthesis occurs mainly in the mitochondria, but there also exists an alternative synthesis route for CDP-diacylglycerol that takes place in the endoplasmic reticulum. This second route may supplement this pathway. All membrane-localized enzymes are coloured dark green in the image. First, dihydroxyacetone phosphate (or glycerone phosphate) from glycolysis is used by the cytosolic enzyme glycerol-3-phosphate dehydrogenase [NAD(+)] to synthesize sn-glycerol 3-phosphate. Second, the mitochondrial outer membrane enzyme glycerol-3-phosphate acyltransferase esterifies an acyl-group to the sn-1 position of sn-glycerol 3-phosphate to form 1-acyl-sn-glycerol 3-phosphate (lysophosphatidic acid or LPA). Third, the enzyme 1-acyl-sn-glycerol-3-phosphate acyltransferase converts LPA into phosphatidic acid (PA or 1,2-diacyl-sn-glycerol 3-phosphate) by esterifying an acyl-group to the sn-2 position of the glycerol backbone. PA is then transferred to the inner mitochondrial membrane to continue cardiolipin synthesis. Fourth, magnesium-dependent phosphatidate cytidylyltransferase catalyzes the conversion of PA into CDP-diacylglycerol. Fifth, CDP-diacylglycerol--glycerol-3-phosphate 3-phosphatidyltransferase synthesizes phosphatidylglycerophosphate (PGP). Sixth, phosphatidylglycerophosphatase and protein-tyrosine phosphatase dephosphorylates PGP to form phosphatidylglycerol (PG). Last, cardiolipin synthase catalyzes the synthesis of cardiolipin by transferring a phosphatidyl group from a second CDP-diacylglycerol to PG. It requires a divalent metal cation cofactor.

References
PMID 22409430, PMID 16460752, PMID 24549054, PMID 7772607, PMID 14702039, PMID 17974005